A KEGG organism pathway
Organism: Desulfitobacterium dichloroeliminans (Prokaryotes > Bacteria > Clostridia > Desulfitobacterium)
The steps and any description are KEGG's general ones. This genome's genes are matched to them by orthology.

Reaction sequence 1
Step 1: UMP <=> UDP. ATP + UMP <=> ADP + UDP (R00158, EC 2.7.4.22). Catalysed by uridylate kinase: Desdi_2595.
Step 2: UDP <=> UTP. ATP + UDP <=> ADP + UTP (R00156, EC 2.7.4.6). Catalysed by nucleoside-diphosphate kinase: Desdi_0078.
Step 3: UTP => CTP. ATP + UTP + Ammonia <=> ADP + Orthophosphate + CTP (R00571, EC 6.3.4.2). Catalysed by CTP synthase: Desdi_3467. Alternatively: ATP + UTP + L-Glutamine + H2O <=> ADP + Orthophosphate + CTP + L-Glutamate (R00573, EC 6.3.4.2). Catalysed by CTP synthase: Desdi_3467.
Step 4: CTP <=> CDP. ATP + CDP <=> ADP + CTP (R00570, EC 2.7.4.6). Catalysed by nucleoside-diphosphate kinase: Desdi_0078.

Reaction sequence 2
Step 1: L-Aspartate => Iminoaspartate. L-Aspartate + Oxygen <=> Iminoaspartate + Hydrogen peroxide (R00481, EC 1.4.3.16). Catalysed by L-aspartate oxidase: Desdi_0089.
Step 2: Iminoaspartate => Quinolinate. Quinolinate + 2 H2O + Orthophosphate <=> Iminoaspartate + Glycerone phosphate (R04292, EC 2.5.1.72). Catalysed by quinolinate synthase: Desdi_0672.
Step 3: Quinolinate => Nicotinate D-ribonucleotide. Nicotinate D-ribonucleotide + Diphosphate + CO2 <=> Quinolinate + 5-Phospho-alpha-D-ribose 1-diphosphate (R03348, EC 2.4.2.19). Catalysed by nicotinate-nucleotide pyrophosphorylase (carboxylating): Desdi_0090.
Step 4: Nicotinate D-ribonucleotide => Deamino-NAD+. ATP + Nicotinate D-ribonucleotide <=> Diphosphate + Deamino-NAD+ (R03005, EC 2.7.7.18). Catalysed by nicotinate-nucleotide adenylyltransferase: Desdi_3029.
Step 5: Deamino-NAD+ => NAD+. ATP + Deamino-NAD+ + Ammonia <=> AMP + Diphosphate + NAD+ (R00189, EC 6.3.1.5). Catalysed by NAD+ synthase: Desdi_0584.

Reaction sequence 3
Step 1: L-Valine <=> 3-Methyl-2-oxobutanoic acid. L-Valine + 2-Oxoglutarate <=> 3-Methyl-2-oxobutanoic acid + L-Glutamate (R01214, EC 2.6.1.42). Catalysed by branched-chain amino acid aminotransferase: Desdi_1612.
Step 2: 3-Methyl-2-oxobutanoic acid => 2-Dehydropantoate. 5,10-Methylenetetrahydrofolate + 3-Methyl-2-oxobutanoic acid + H2O <=> Tetrahydrofolate + 2-Dehydropantoate (R01226, EC 2.1.2.11). Catalysed by 3-methyl-2-oxobutanoate hydroxymethyltransferase: Desdi_0571.
Step 3: 2-Dehydropantoate => (R)-Pantoate. (R)-Pantoate + NADP+ <=> 2-Dehydropantoate + NADPH + H+ (R02472, EC 1.1.1.169). Catalysed by 2-dehydropantoate 2-reductase: Desdi_0103, Desdi_0145.
Step 4: New starting compound: L-Aspartate => beta-Alanine. L-Aspartate <=> beta-Alanine + CO2 (R00489, EC 4.1.1.11). Catalysed by aspartate 1-decarboxylase: Desdi_0088.
Step 5: (R)-Pantoate + beta-Alanine => Pantothenate. ATP + (R)-Pantoate + beta-Alanine <=> AMP + Diphosphate + Pantothenate (R02473, EC 6.3.2.1). Catalysed by pantoate--beta-alanine ligase: Desdi_0087.

Reaction sequence 4
Step 1: Pantothenate => D-4'-Phosphopantothenate. ATP + Pantothenate <=> ADP + D-4'-Phosphopantothenate (R03018, EC 2.7.1.33). Catalysed by type III pantothenate kinase: Desdi_0092.
Step 2: D-4'-Phosphopantothenate => (R)-4'-Phosphopantothenoyl-L-cysteine. CTP + D-4'-Phosphopantothenate + L-Cysteine <=> CMP + Diphosphate + (R)-4'-Phosphopantothenoyl-L-cysteine (R04231, EC 6.3.2.5). Catalysed by phosphopantothenoylcysteine decarboxylase / phosphopantothenate---cysteine ligase: Desdi_2746.
Step 3: (R)-4'-Phosphopantothenoyl-L-cysteine => Pantetheine 4'-phosphate. (R)-4'-Phosphopantothenoyl-L-cysteine <=> Pantetheine 4'-phosphate + CO2 (R03269, EC 4.1.1.36). Catalysed by phosphopantothenoylcysteine decarboxylase / phosphopantothenate---cysteine ligase: Desdi_2746.
Step 4: Pantetheine 4'-phosphate => Dephospho-CoA. ATP + Pantetheine 4'-phosphate <=> Diphosphate + Dephospho-CoA (R03035, EC 2.7.7.3). Catalysed by pantetheine-phosphate adenylyltransferase: Desdi_1593.
Step 5: Dephospho-CoA => CoA. ATP + Dephospho-CoA <=> ADP + CoA (R00130, EC 2.7.1.24). Catalysed by dephospho-CoA kinase: Desdi_1606.

Reaction sequence 5
Step 1: IMP => N6-(1,2-Dicarboxyethyl)-AMP. GTP + IMP + L-Aspartate <=> GDP + Orthophosphate + N6-(1,2-Dicarboxyethyl)-AMP (R01135, EC 6.3.4.4). Catalysed by adenylosuccinate synthase: Desdi_3507.
Step 2: N6-(1,2-Dicarboxyethyl)-AMP => AMP. N6-(1,2-Dicarboxyethyl)-AMP <=> Fumarate + AMP (R01083, EC 4.3.2.2). Catalysed by adenylosuccinate lyase: Desdi_1219.
Step 3: AMP => ADP. ATP + AMP <=> 2 ADP (R00127, EC 2.7.4.3). Catalysed by adenylate kinase: Desdi_0456, Desdi_0817.
Step 4: ADP => ATP. ATP + NDP <=> ADP + Nucleoside triphosphate (R00331, EC 2.7.4.6). Catalysed by nucleoside-diphosphate kinase: Desdi_0078.

Reaction sequence 6
Step 1: Tetrahydrofolate => 5,10-Methylenetetrahydrofolate. 5,10-Methylenetetrahydrofolate + Glycine + H2O <=> Tetrahydrofolate + L-Serine (R00945, EC 2.1.2.1). Catalysed by glycine hydroxymethyltransferase: Desdi_3450.
Step 2: 5,10-Methylenetetrahydrofolate <=> 5,10-Methenyltetrahydrofolate. 5,10-Methylenetetrahydrofolate + NADP+ <=> 5,10-Methenyltetrahydrofolate + NADPH (R01220, EC 1.5.1.5). Catalysed by methylenetetrahydrofolate dehydrogenase (NADP+) / methenyltetrahydrofolate cyclohydrolase: Desdi_2424.
Step 3: 5,10-Methenyltetrahydrofolate <=> 10-Formyltetrahydrofolate. 5,10-Methenyltetrahydrofolate + H2O <=> 10-Formyltetrahydrofolate + H+ (R01655, EC 3.5.4.9). Catalysed by methylenetetrahydrofolate dehydrogenase (NADP+) / methenyltetrahydrofolate cyclohydrolase: Desdi_2424; methenyltetrahydrofolate cyclohydrolase: Desdi_2423.
Step 4: 10-Formyltetrahydrofolate => Tetrahydrofolate. Tetrahydrofolate + Formate + ATP <=> ADP + Orthophosphate + 10-Formyltetrahydrofolate (R00943, EC 6.3.4.3). Catalysed by formate--tetrahydrofolate ligase: Desdi_0081.

Reaction sequence 7
Step 1: Siroheme => 12,18-Didecarboxysiroheme. Siroheme <=> 12,18-Didecarboxysiroheme + 2 CO2 (R12000, EC 4.1.1.111). Catalysed by siroheme decarboxylase: Desdi_2313.
Step 2: 12,18-Didecarboxysiroheme <=> Fe-coproporphyrin III (R12001). Catalysed by Fe-coproporphyrin III synthase: Desdi_2316.
Step 3: Fe-coproporphyrin III => Heme. Fe-coproporphyrin III + 2 S-Adenosyl-L-methionine <=> Heme + 2 CO2 + 2 5'-Deoxyadenosine + 2 L-Methionine (R12002, EC 1.3.98.6). Catalysed by AdoMet-dependent heme synthase: Desdi_2314.

Reaction sequence 8 (genes listed for only part of it)
Step 1: Uroporphyrinogen III => Precorrin 2. 2 S-Adenosyl-L-methionine + Uroporphyrinogen III <=> 2 S-Adenosyl-L-homocysteine + Precorrin 2 (R03194, EC 2.1.1.107). Catalysed by uroporphyrinogen III methyltransferase / synthase: Desdi_2317.
Step 2: Precorrin 2 => Sirohydrochlorin. Precorrin 2 + NAD+ <=> Sirohydrochlorin + NADH + H+ (R03947, EC 1.3.1.76). Catalysed by precorrin-2 dehydrogenase: Desdi_2320.
Step 3: Sirohydrochlorin => Cobalt-sirohydrochlorin. Reaction R05807. No gene is listed for this step.
Step 4: Cobalt-sirohydrochlorin => Cobalt-factor III. Cobalt-sirohydrochlorin + S-Adenosyl-L-methionine <=> Cobalt-factor III + S-Adenosyl-L-homocysteine (R05808, EC 2.1.1.151). Catalysed by precorrin-2/cobalt-factor-2 C20-methyltransferase: Desdi_1020.
Step 5: Cobalt-factor III => Cobalt-precorrin 4. S-Adenosyl-L-methionine + Cobalt-factor III + Reduced acceptor <=> S-Adenosyl-L-homocysteine + Cobalt-precorrin 4 + Acceptor (R11580, EC 2.1.1.272). Catalysed by precorrin-3B C17-methyltransferase / cobalt-factor III methyltransferase: Desdi_1023.
Step 6: Cobalt-precorrin 4 => Cobalt-precorrin 5A. Cobalt-precorrin 4 + S-Adenosyl-L-methionine <=> Cobalt-precorrin 5A + S-Adenosyl-L-homocysteine (R05810, EC 2.1.1.271). Catalysed by precorrin-4/cobalt-precorrin-4 C11-methyltransferase: Desdi_1021.
Step 7: Cobalt-precorrin 5A => Cobalt-precorrin 5B. Cobalt-precorrin 5A + H2O <=> Cobalt-precorrin 5B + Acetaldehyde (R07772, EC 3.7.1.12). Catalysed by cobalt-precorrin 5A hydrolase: Desdi_1022.
Step 8: Cobalt-precorrin 5B => Cobalt-precorrin 6. Cobalt-precorrin 5B + S-Adenosyl-L-methionine <=> Cobalt-precorrin 6 + S-Adenosyl-L-homocysteine (R07773, EC 2.1.1.195). Catalysed by cobalt-precorrin-5B (C1)-methyltransferase: Desdi_0492, Desdi_1018.
Step 9: Cobalt-precorrin 6 => Cobalt-dihydro-precorrin 6. Cobalt-precorrin 6 + NADH + H+ <=> Cobalt-dihydro-precorrin 6 + NAD+ (R05812, EC 1.3.1.106). Catalysed by precorrin-6A/cobalt-precorrin-6A reductase: Desdi_1024.
Step 10: Cobalt-dihydro-precorrin 6 => Cobalt-precorrin 7. Cobalt-dihydro-precorrin 6 + S-Adenosyl-L-methionine <=> Cobalt-precorrin 7 + S-Adenosyl-L-homocysteine + CO2 (R07774, EC 2.1.1.196). Catalysed by precorrin-6B C5,15-methyltransferase / cobalt-precorrin-6B C5,C15-methyltransferase: Desdi_1019.
Step 11: Cobalt-precorrin 7 => Cobalt-precorrin 8. Cobalt-precorrin 7 + S-Adenosyl-L-methionine <=> Cobalt-precorrin 8 + S-Adenosyl-L-homocysteine (R07775, EC 2.1.1.289). Catalysed by precorrin-6B C5,15-methyltransferase / cobalt-precorrin-6B C5,C15-methyltransferase: Desdi_1019.
Step 12: Cobalt-precorrin 8 <=> Cobyrinate (R05814, EC 5.4.99.60). Catalysed by precorrin-8X/cobalt-precorrin-8 methylmutase: Desdi_1026.
Step 13: Cobyrinate => Cob(II)yrinate a,c diamide. Cobyrinate + 2 L-Glutamine + 2 ATP + 2 H2O <=> Cob(II)yrinate a,c diamide + 2 L-Glutamate + 2 ADP + 2 Orthophosphate (R05815, EC 6.3.5.11). Catalysed by cobyrinic acid a,c-diamide synthase: Desdi_0252, Desdi_1029.

Reaction sequence 9 (genes listed for only part of it)
Step 1: Cob(II)yrinate a,c diamide => Adenosyl cobyrinate a,c diamide. 2 ATP + 2 Cob(II)yrinate a,c diamide + [Reduced NADPH---hemoprotein reductase] <=> 2 Triphosphate + 2 Adenosyl cobyrinate a,c diamide + [Oxidized NADPH---hemoprotein reductase] (R12184, EC 2.5.1.17). Catalysed by cob(I)alamin adenosyltransferase: Desdi_1030, Desdi_2083.
Step 2: Adenosyl cobyrinate a,c diamide => Adenosyl cobyrinate hexaamide. Adenosyl cobyrinate a,c diamide + 4 L-Glutamine + 4 ATP + 4 H2O <=> Adenosyl cobyrinate hexaamide + 4 L-Glutamate + 4 Orthophosphate + 4 ADP (R05225, EC 6.3.5.10). Catalysed by adenosylcobyric acid synthase: Desdi_1027.
Step 3: Adenosyl cobyrinate hexaamide => Adenosyl cobinamide. ATP + Adenosyl cobyrinate hexaamide + (R)-1-Aminopropan-2-ol <=> ADP + Orthophosphate + Adenosyl cobinamide (R07302, EC 6.3.1.10). Catalysed by adenosylcobinamide-phosphate synthase: Desdi_1028.
Step 4: Adenosyl cobinamide => Adenosyl cobinamide phosphate. Adenosyl cobinamide + ATP <=> Adenosyl cobinamide phosphate + ADP (R05221, EC 2.7.1.156). Catalysed by adenosylcobinamide kinase / adenosylcobinamide-phosphate guanylyltransferase: Desdi_2286. Alternatively: Adenosyl cobinamide + GTP <=> Adenosyl cobinamide phosphate + GDP (R06558, EC 2.7.1.156). Catalysed by adenosylcobinamide kinase / adenosylcobinamide-phosphate guanylyltransferase: Desdi_2286.
  Alternative to steps 3-4: Adenosyl cobyrinate hexaamide => Adenosyl cobinamide phosphate. Adenosyl cobyrinate hexaamide + D-1-Aminopropan-2-ol O-phosphate + ATP <=> Adenosyl cobinamide phosphate + ADP + Orthophosphate (R06529, EC 6.3.1.10). Catalysed by adenosylcobinamide-phosphate synthase: Desdi_1028.
Step 5: Adenosyl cobinamide phosphate => Adenosine-GDP-cobinamide. Adenosyl cobinamide phosphate + GTP <=> Adenosine-GDP-cobinamide + Diphosphate (R05222, EC 2.7.7.62). Catalysed by adenosylcobinamide kinase / adenosylcobinamide-phosphate guanylyltransferase: Desdi_2286.
Step 6: New starting compound: Dimethylbenzimidazole => N1-(5-Phospho-alpha-D-ribosyl)-5,6-dimethylbenzimidazole. Nicotinate D-ribonucleotide + Dimethylbenzimidazole <=> Nicotinate + N1-(5-Phospho-alpha-D-ribosyl)-5,6-dimethylbenzimidazole + H+ (R04148, EC 2.4.2.21). Catalysed by nicotinate-nucleotide--dimethylbenzimidazole phosphoribosyltransferase: Desdi_2285.
Step 7: N1-(5-Phospho-alpha-D-ribosyl)-5,6-dimethylbenzimidazole => alpha-Ribazole. Reaction R04594. No gene is listed for this step.
Step 8: Adenosine-GDP-cobinamide + alpha-Ribazole => Cobamide coenzyme. Cobamide coenzyme + GMP <=> Adenosine-GDP-cobinamide + alpha-Ribazole (R05223, EC 2.7.8.26). Catalysed by adenosylcobinamide-GDP ribazoletransferase: Desdi_2287.

Reaction sequence 10 (genes listed for only part of it)
Step 1: GTP => 2,5-Diamino-6-(5-phospho-D-ribosylamino)pyrimidin-4(3H)-one. GTP + 4 H2O <=> Formate + 2,5-Diamino-6-(5-phospho-D-ribosylamino)pyrimidin-4(3H)-one + 2 Orthophosphate (R00425, EC 3.5.4.25). Catalysed by 3,4-dihydroxy 2-butanone 4-phosphate synthase / GTP cyclohydrolase II: Desdi_1931.
Step 2: 2,5-Diamino-6-(5-phospho-D-ribosylamino)pyrimidin-4(3H)-one => 5-Amino-6-(5'-phosphoribosylamino)uracil. 2,5-Diamino-6-(5-phospho-D-ribosylamino)pyrimidin-4(3H)-one + H2O <=> 5-Amino-6-(5'-phosphoribosylamino)uracil + Ammonia (R03459, EC 3.5.4.26). Catalysed by diaminohydroxyphosphoribosylaminopyrimidine deaminase / 5-amino-6-(5-phosphoribosylamino)uracil reductase: Desdi_1929.
Step 3: 5-Amino-6-(5'-phosphoribosylamino)uracil => 5-Amino-6-(5'-phospho-D-ribitylamino)uracil. 5-Amino-6-(5'-phospho-D-ribitylamino)uracil + NADP+ <=> 5-Amino-6-(5'-phosphoribosylamino)uracil + NADPH + H+ (R03458, EC 1.1.1.193). Catalysed by diaminohydroxyphosphoribosylaminopyrimidine deaminase / 5-amino-6-(5-phosphoribosylamino)uracil reductase: Desdi_1929.
Step 4: 5-Amino-6-(5'-phospho-D-ribitylamino)uracil => 5-Amino-6-(1-D-ribitylamino)uracil. Reaction R07280. No gene is listed for this step.
Step 5: New starting compound: D-Ribulose 5-phosphate => L-3,4-Dihydroxybutan-2-one 4-phosphate. D-Ribulose 5-phosphate <=> L-3,4-Dihydroxybutan-2-one 4-phosphate + Formate (R07281, EC 4.1.99.12). Catalysed by 3,4-dihydroxy 2-butanone 4-phosphate synthase / GTP cyclohydrolase II: Desdi_1931.
Step 6: 5-Amino-6-(1-D-ribitylamino)uracil + L-3,4-Dihydroxybutan-2-one 4-phosphate => 6,7-Dimethyl-8-(D-ribityl)lumazine. 5-Amino-6-(1-D-ribitylamino)uracil + L-3,4-Dihydroxybutan-2-one 4-phosphate <=> 6,7-Dimethyl-8-(D-ribityl)lumazine + 2 H2O + Orthophosphate (R04457, EC 2.5.1.78). Catalysed by 6,7-dimethyl-8-ribityllumazine synthase: Desdi_1932.
Step 7: 6,7-Dimethyl-8-(D-ribityl)lumazine => Riboflavin. 2 6,7-Dimethyl-8-(D-ribityl)lumazine <=> Riboflavin + 5-Amino-6-(1-D-ribitylamino)uracil (R00066, EC 2.5.1.9). Catalysed by riboflavin synthase: Desdi_1930.
Step 8: Riboflavin => FMN. ATP + Riboflavin <=> ADP + FMN (R00549, EC 2.7.1.26). Catalysed by riboflavin kinase / FMN adenylyltransferase: Desdi_2576.
Step 9: FMN => FAD. ATP + FMN <=> Diphosphate + FAD (R00161, EC 2.7.7.2). Catalysed by riboflavin kinase / FMN adenylyltransferase: Desdi_2576.

Reaction sequence 11 (genes listed for only part of it)
Step 1: Uroporphyrinogen III => Precorrin 2. Reaction R03194 (Desdi_2317), as in step 1 of reaction sequence 8.
Step 2: Precorrin 2 => Precorrin 3A. S-Adenosyl-L-methionine + Precorrin 2 <=> S-Adenosyl-L-homocysteine + Precorrin 3A + H+ (R03948, EC 2.1.1.130). Catalysed by precorrin-2/cobalt-factor-2 C20-methyltransferase: Desdi_1020.
Step 3: Precorrin 3A => Precorrin 3B. Reaction R05217. No gene is listed for this step.
Step 4: Precorrin 3B => Precorrin 4. S-Adenosyl-L-methionine + Precorrin 3B <=> S-Adenosyl-L-homocysteine + Precorrin 4 (R05180, EC 2.1.1.131). Catalysed by precorrin-3B C17-methyltransferase / cobalt-factor III methyltransferase: Desdi_1023.
Step 5: Precorrin 4 => Precorrin 5. S-Adenosyl-L-methionine + Precorrin 4 <=> S-Adenosyl-L-homocysteine + Precorrin 5 (R05181, EC 2.1.1.133). Catalysed by precorrin-4/cobalt-precorrin-4 C11-methyltransferase: Desdi_1021.
Step 6: Precorrin 5 => Precorrin 6X. Reaction R05219. No gene is listed for this step.
Step 7: Precorrin 6X => Precorrin 6Y. Precorrin 6Y + NADP+ <=> Precorrin 6X + NADPH + H+ (R05150, EC 1.3.1.54). Catalysed by precorrin-6A/cobalt-precorrin-6A reductase: Desdi_1024.
Step 8: Precorrin 6Y => Precorrin 8X. 2 S-Adenosyl-L-methionine + Precorrin 6Y <=> 2 S-Adenosyl-L-homocysteine + Precorrin 8X + CO2 (R05149, EC 2.1.1.132). Catalysed by precorrin-6B C5,15-methyltransferase / cobalt-precorrin-6B C5,C15-methyltransferase: Desdi_1019.
Step 9: Precorrin 8X <=> Hydrogenobyrinate (R05177, EC 5.4.99.61). Catalysed by precorrin-8X/cobalt-precorrin-8 methylmutase: Desdi_1026.
Step 10: Hydrogenobyrinate => Hydrogenobyrinate a,c diamide. Hydrogenobyrinate + 2 L-Glutamine + 2 ATP + 2 H2O <=> Hydrogenobyrinate a,c diamide + 2 Orthophosphate + 2 L-Glutamate + 2 ADP (R05224, EC 6.3.5.9). Catalysed by cobyrinic acid a,c-diamide synthase: Desdi_0252, Desdi_1029.
Step 11: Hydrogenobyrinate a,c diamide => Cob(II)yrinate a,c diamide. Reaction R05227. No gene is listed for this step.

Reaction sequence 12 (genes listed for only part of it)
Step 1: L-Glutamate => L-Glutamyl-tRNA(Glu). tRNA(Glu) + L-Glutamate + ATP <=> L-Glutamyl-tRNA(Glu) + Diphosphate + AMP (R05578, EC 6.1.1.24). Catalysed by nondiscriminating glutamyl-tRNA synthetase: Desdi_0409.
Step 2: L-Glutamyl-tRNA(Glu) => (S)-4-Amino-5-oxopentanoate. L-Glutamyl-tRNA(Glu) + NADPH + H+ <=> (S)-4-Amino-5-oxopentanoate + tRNA(Glu) + NADP+ (R04109, EC 1.2.1.70). Catalysed by glutamyl-tRNA reductase: Desdi_2319.
Step 3: (S)-4-Amino-5-oxopentanoate => 5-Aminolevulinate. 5-Aminolevulinate <=> (S)-4-Amino-5-oxopentanoate (R02272, EC 5.4.3.8). Catalysed by glutamate-1-semialdehyde 2,1-aminomutase: Desdi_2312.
Step 4: 5-Aminolevulinate => Porphobilinogen. 2 5-Aminolevulinate <=> Porphobilinogen + 2 H2O (R00036, EC 4.2.1.24). Catalysed by porphobilinogen synthase: Desdi_2315.
Step 5: Porphobilinogen => Hydroxymethylbilane. 4 Porphobilinogen + H2O <=> Hydroxymethylbilane + 4 Ammonia (R00084, EC 2.5.1.61). Catalysed by hydroxymethylbilane synthase: Desdi_2318.
Step 6: Hydroxymethylbilane => Uroporphyrinogen III. Hydroxymethylbilane <=> Uroporphyrinogen III + H2O (R03165, EC 4.2.1.75). Catalysed by uroporphyrinogen III methyltransferase / synthase: Desdi_2317.
Step 7: Uroporphyrinogen III => Coproporphyrinogen III. Uroporphyrinogen III <=> Coproporphyrinogen III + 4 CO2 (R03197, EC 4.1.1.37). Catalysed by uroporphyrinogen decarboxylase: Desdi_0154, Desdi_2549.
Step 8: Coproporphyrinogen III => Protoporphyrinogen IX. Reaction R03220 or R06895. No gene is listed for this step.
Step 9: Protoporphyrinogen IX => Protoporphyrin. Reaction R03222 or R09489 or R12605. No gene is listed for this step.
Step 10: Protoporphyrin => Heme. Reaction R00310. No gene is listed for this step.

Reaction sequence 13
Step 1: L-Glutamine => Carbamoyl phosphate. 2 ATP + L-Glutamine + HCO3- + H2O <=> 2 ADP + Orthophosphate + L-Glutamate + Carbamoyl phosphate (R00575, EC 6.3.5.5). Catalysed by carbamoyl-phosphate synthase large subunit: Desdi_0885, Desdi_2767; carbamoyl-phosphate synthase small subunit: Desdi_2768.
Step 2: Carbamoyl phosphate => N-Carbamoyl-L-aspartate. Carbamoyl phosphate + L-Aspartate <=> Orthophosphate + N-Carbamoyl-L-aspartate (R01397, EC 2.1.3.2). Catalysed by aspartate carbamoyltransferase catalytic subunit: Desdi_2770.
Step 3: N-Carbamoyl-L-aspartate => (S)-Dihydroorotate. (S)-Dihydroorotate + H2O <=> N-Carbamoyl-L-aspartate (R01993, EC 3.5.2.3). Catalysed by dihydroorotase: Desdi_0505, Desdi_2769.
Step 4: (S)-Dihydroorotate => Orotate. (S)-Dihydroorotate + NAD+ <=> Orotate + H+ + NADH (R01869, EC 1.3.1.14). Catalysed by dihydroorotate dehydrogenase electron transfer subunit: Desdi_2766; dihydroorotate dehydrogenase (NAD+) catalytic subunit: Desdi_2765.
Step 5: Orotate + 5-Phospho-alpha-D-ribose 1-diphosphate => Orotidine 5'-phosphate. Orotidine 5'-phosphate + Diphosphate <=> Orotate + 5-Phospho-alpha-D-ribose 1-diphosphate (R01870, EC 2.4.2.10). Catalysed by orotate phosphoribosyltransferase: Desdi_2763.
Step 6: Orotidine 5'-phosphate => UMP. Orotidine 5'-phosphate <=> UMP + CO2 (R00965, EC 4.1.1.23). Catalysed by orotidine-5'-phosphate decarboxylase: Desdi_2764.

Reaction sequence 14 (genes listed for only part of it)
Step 1: Malonyl-[acyl-carrier protein] => Malonyl-[acp] methyl ester. Reaction R09543. No gene is listed for this step.
Step 2: Malonyl-[acp] methyl ester => 3-Ketoglutaryl-[acp] methyl ester. Malonyl-[acp] methyl ester + Malonyl-[acyl-carrier protein] <=> 3-Ketoglutaryl-[acp] methyl ester + CO2 + Acyl-carrier protein (R10115, EC 2.3.1.179). Catalysed by 3-oxoacyl-[acyl-carrier-protein] synthase II: Desdi_2675.
Step 3: 3-Ketoglutaryl-[acp] methyl ester => 3-Hydroxyglutaryl-[acp] methyl ester. 3-Ketoglutaryl-[acp] methyl ester + NADPH + H+ <=> 3-Hydroxyglutaryl-[acp] methyl ester + NADP+ (R10116, EC 1.1.1.100). Catalysed by 3-oxoacyl-[acyl-carrier protein] reductase: Desdi_2306, Desdi_2678, Desdi_2707, Desdi_3193, Desdi_3194.
Step 4: 3-Hydroxyglutaryl-[acp] methyl ester => Enoylglutaryl-[acp] methyl ester. 3-Hydroxyglutaryl-[acp] methyl ester <=> Enoylglutaryl-[acp] methyl ester + H2O (R10117, EC 4.2.1.59). Catalysed by 3-hydroxyacyl-[acyl-carrier-protein] dehydratase: Desdi_3416.
Step 5: Enoylglutaryl-[acp] methyl ester => Glutaryl-[acp] methyl ester. Reaction R10118. No gene is listed for this step.
Step 6: Glutaryl-[acp] methyl ester => 3-Ketopimeloyl-[acp] methyl ester. Glutaryl-[acp] methyl ester + Malonyl-[acyl-carrier protein] <=> 3-Ketopimeloyl-[acp] methyl ester + CO2 + Acyl-carrier protein (R10119, EC 2.3.1.179). Catalysed by 3-oxoacyl-[acyl-carrier-protein] synthase II: Desdi_2675.
Step 7: 3-Ketopimeloyl-[acp] methyl ester => 3-Hydroxypimeloyl-[acp] methyl ester. 3-Ketopimeloyl-[acp] methyl ester + NADPH + H+ <=> 3-Hydroxypimeloyl-[acp] methyl ester + NADP+ (R10120, EC 1.1.1.100). Catalysed by 3-oxoacyl-[acyl-carrier protein] reductase: Desdi_2306, Desdi_2678, Desdi_2707, Desdi_3193, Desdi_3194.
Step 8: 3-Hydroxypimeloyl-[acp] methyl ester => Enoylpimeloyl-[acp] methyl ester. 3-Hydroxypimeloyl-[acp] methyl ester <=> Enoylpimeloyl-[acp] methyl ester + H2O (R10121, EC 4.2.1.59). Catalysed by 3-hydroxyacyl-[acyl-carrier-protein] dehydratase: Desdi_3416.
Step 9: Enoylpimeloyl-[acp] methyl ester => Pimeloyl-[acyl-carrier protein] methyl ester. Reaction R10122. No gene is listed for this step.
Step 10: Pimeloyl-[acyl-carrier protein] methyl ester => Pimeloyl-[acyl-carrier protein]. Reaction R09725. No gene is listed for this step.

Reaction sequence 15 (genes listed for only part of it)
Step 1: GTP => (8S)-3',8-Cyclo-7,8-dihydroguanosine 5'-triphosphate. GTP + S-Adenosyl-L-methionine + Reduced acceptor <=> (8S)-3',8-Cyclo-7,8-dihydroguanosine 5'-triphosphate + 5'-Deoxyadenosine + L-Methionine + Acceptor (R09394, EC 4.1.99.22). Catalysed by GTP 3',8-cyclase: Desdi_1186.
Step 2: (8S)-3',8-Cyclo-7,8-dihydroguanosine 5'-triphosphate => Precursor Z. (8S)-3',8-Cyclo-7,8-dihydroguanosine 5'-triphosphate + H2O <=> Precursor Z + Diphosphate (R11372, EC 4.6.1.17). Catalysed by cyclic pyranopterin monophosphate synthase: Desdi_1187.
Step 3: Precursor Z => Molybdopterin. Reaction R09395. No gene is listed for this step.
Step 4: Molybdopterin => Adenylated molybdopterin. ATP + Molybdopterin <=> Diphosphate + Adenylated molybdopterin (R09726, EC 2.7.7.75). Catalysed by molybdopterin adenylyltransferase: Desdi_1189.
Step 5: Adenylated molybdopterin => Molybdoenzyme molybdenum cofactor. Adenylated molybdopterin + Molybdate <=> Molybdoenzyme molybdenum cofactor + AMP + H2O (R09735, EC 2.10.1.1). Catalysed by molybdopterin molybdotransferase: Desdi_2835.

Further reactions
  L-Tyrosine => Iminoglycine. L-Tyrosine + S-Adenosyl-L-methionine + Reduced acceptor <=> Iminoglycine + 4-Cresol + 5'-Deoxyadenosine + L-Methionine + Acceptor (R10246, EC 4.1.99.19). Catalysed by 2-iminoacetate synthase: Desdi_0547.
  1,4-Dihydroxy-2-naphthoate + all-trans-Polyprenyl diphosphate => Demethylmenaquinol. all-trans-Polyprenyl diphosphate + 1,4-Dihydroxy-2-naphthoate <=> Demethylmenaquinol + Diphosphate + CO2 (R10757, EC 2.5.1.74). Catalysed by 1,4-dihydroxy-2-naphthoate polyprenyltransferase: Desdi_2776.
  Demethylmenaquinol => Menaquinol. Demethylmenaquinol + S-Adenosyl-L-methionine <=> Menaquinol + S-Adenosyl-L-homocysteine (R09736, EC 2.1.1.163). Catalysed by demethylmenaquinone methyltransferase / 2-methoxy-6-polyprenyl-1,4-benzoquinol methylase: Desdi_2141.
  2-Methoxy-6-all-trans-polyprenyl-1,4-benzoquinol => 5-Methoxy-2-methyl-3-(all-trans-polyprenyl)benzene-1,4-diol. S-Adenosyl-L-methionine + 2-Methoxy-6-all-trans-polyprenyl-1,4-benzoquinol <=> S-Adenosyl-L-homocysteine + 5-Methoxy-2-methyl-3-(all-trans-polyprenyl)benzene-1,4-diol (R09737, EC 2.1.1.201). Catalysed by demethylmenaquinone methyltransferase / 2-methoxy-6-polyprenyl-1,4-benzoquinol methylase: Desdi_2141.
  7,8-Dihydroneopterin => 6-(Hydroxymethyl)-7,8-dihydropterin. 7,8-Dihydroneopterin <=> Glycolaldehyde + 6-(Hydroxymethyl)-7,8-dihydropterin (R03504, EC 4.1.2.25). Catalysed by 7,8-dihydroneopterin aldolase/epimerase/oxygenase: Desdi_0084.
  6-(Hydroxymethyl)-7,8-dihydropterin => Dihydropteroate. 6-(Hydroxymethyl)-7,8-dihydropterin + 4-Aminobenzoate <=> Dihydropteroate + H2O (R03066, EC 2.5.1.15). Catalysed by dihydropteroate synthase: Desdi_0083.
  6-Hydroxymethyl-7,8-dihydropterin diphosphate => Dihydropteroate. 6-Hydroxymethyl-7,8-dihydropterin diphosphate + 4-Aminobenzoate <=> Diphosphate + Dihydropteroate (R03067, EC 2.5.1.15). Catalysed by dihydropteroate synthase: Desdi_0083.
  Dihydropteroate => Dihydrofolate. ATP + Dihydropteroate + L-Glutamate <=> ADP + Orthophosphate + Dihydrofolate (R02237, EC 6.3.2.12, 6.3.2.17). Catalysed by dihydrofolate synthase / folylpolyglutamate synthase: Desdi_3073.
  D-Glucose 1-phosphate => UDP-glucose. UTP + D-Glucose 1-phosphate <=> Diphosphate + UDP-glucose (R00289, EC 2.7.7.9). Catalysed by UTP--glucose-1-phosphate uridylyltransferase: Desdi_3244.
  2-Oxo-3-hydroxy-4-phosphobutanoate <=> O-Phospho-4-hydroxy-L-threonine. O-Phospho-4-hydroxy-L-threonine + 2-Oxoglutarate <=> 2-Oxo-3-hydroxy-4-phosphobutanoate + L-Glutamate (R05085, EC 2.6.1.52). Catalysed by phosphoserine aminotransferase: Desdi_3317.
  O-Phospho-4-hydroxy-L-threonine => 2-Amino-3-oxo-4-phosphonooxybutyrate. O-Phospho-4-hydroxy-L-threonine + NAD+ <=> 2-Amino-3-oxo-4-phosphonooxybutyrate + NADH + H+ (R05681, EC 1.1.1.262). Catalysed by 4-hydroxythreonine-4-phosphate dehydrogenase: Desdi_0790.
  2-Amino-3-oxo-4-phosphonooxybutyrate => 3-Amino-2-oxopropyl phosphate. 2-Amino-3-oxo-4-phosphonooxybutyrate <=> 3-Amino-2-oxopropyl phosphate + CO2 (R07406, EC 1.1.1.262). Catalysed by 4-hydroxythreonine-4-phosphate dehydrogenase: Desdi_0790.
  Thiamine => Thiamin diphosphate. ATP + Thiamine <=> AMP + Thiamin diphosphate (R00619, EC 2.7.6.2). Catalysed by thiamine pyrophosphokinase: Desdi_2727.
  Dethiobiotin => Biotin. Dethiobiotin + Sulfur donor + 2 S-Adenosyl-L-methionine + 2 e- + 2 H+ <=> Biotin + 2 L-Methionine + 2 5'-Deoxyadenosine (R01078, EC 2.8.1.6). Catalysed by biotin synthase: Desdi_0546.
  3-Aminopropanal => beta-Alanine. 3-Aminopropanal + NAD+ + H2O <=> beta-Alanine + NADH + H+ (R00904, EC 1.2.1.3). Catalysed by aldehyde dehydrogenase (NAD+): Desdi_0680.
  D-Ribose 5-phosphate + D-Glyceraldehyde 3-phosphate + L-Glutamine => Pyridoxal phosphate. D-Ribose 5-phosphate + D-Glyceraldehyde 3-phosphate + L-Glutamine <=> Pyridoxal phosphate + L-Glutamate + 3 H2O + Orthophosphate (R10089, EC 4.3.3.6). Catalysed by pyridoxal 5'-phosphate synthase pdxS subunit: Desdi_0854; pyridoxal 5'-phosphate synthase pdxT subunit: Desdi_0008, Desdi_0855.
  GTP => 7,8-Dihydroneopterin 3'-triphosphate. GTP + H2O <=> 7,8-Dihydroneopterin 3'-triphosphate + Formate (R00424, EC 3.5.4.16). Catalysed by GTP cyclohydrolase IA: Desdi_2056.
  NAD+ => NADP+. ATP + NAD+ <=> ADP + NADP+ (R00104, EC 2.7.1.23). Catalysed by NAD+ kinase: Desdi_2414.
  Tetrahydrofolate <=> THF-L-glutamate. ATP + Tetrahydrofolate + L-Glutamate <=> ADP + Orthophosphate + THF-L-glutamate (R00942, EC 6.3.2.17). Catalysed by dihydrofolate synthase / folylpolyglutamate synthase: Desdi_3073.
  Enzyme N6-(dihydrolipoyl)lysine <=> Enzyme N6-(lipoyl)lysine. Enzyme N6-(dihydrolipoyl)lysine + NAD+ <=> Enzyme N6-(lipoyl)lysine + NADH + H+ (R07618, EC 1.8.1.4). Catalysed by dihydrolipoyl dehydrogenase: Desdi_2817.
  Pyridoxal <=> Pyridoxal phosphate. ATP + Pyridoxal <=> ADP + Pyridoxal phosphate (R00174, EC 2.7.1.35). Catalysed by pyridoxine kinase: Desdi_1800.
  L-Methionine => S-Adenosyl-L-methionine. Orthophosphate + Diphosphate + S-Adenosyl-L-methionine <=> ATP + L-Methionine + H2O (R00177, EC 2.5.1.6). Catalysed by S-adenosylmethionine synthetase: Desdi_2745.
  Nicotinate => Nicotinate D-ribonucleotide. Nicotinate D-ribonucleotide + Diphosphate + ADP + Orthophosphate <=> Nicotinate + 5-Phospho-alpha-D-ribose 1-diphosphate + ATP + H2O + H+ (R01724, EC 6.3.4.21). Catalysed by nicotinate phosphoribosyltransferase: Desdi_0583.
  Cob(I)alamin => Cobamide coenzyme. ATP + Cob(I)alamin <=> Triphosphate + Cobamide coenzyme (R01492, EC 2.5.1.17). Catalysed by cob(I)alamin adenosyltransferase: Desdi_1030, Desdi_2083.
  Pyridoxine <=> Pyridoxine phosphate. ATP + Pyridoxine <=> ADP + Pyridoxine phosphate (R01909, EC 2.7.1.35). Catalysed by pyridoxine kinase: Desdi_1800.
  L-Cysteine => [Enzyme]-S-sulfanylcysteine. [Enzyme]-cysteine + L-Cysteine <=> [Enzyme]-S-sulfanylcysteine + L-Alanine (R07460, EC 2.8.1.7). Catalysed by cysteine desulfurase: Desdi_2492.
  Octanoic acid => [Lipoyl-carrier protein E2]-N6-octanoyl-L-lysine. ATP + Octanoic acid + Lipoyl-carrier protein E2 <=> [Lipoyl-carrier protein E2]-N6-octanoyl-L-lysine + AMP + Diphosphate (R12429, EC 6.3.1.20). Catalysed by lipoate---protein ligase: Desdi_1987.
  THF-polyglutamate <=> THF-polyglutamate. ATP + THF-polyglutamate(n) + L-Glutamate <=> ADP + Orthophosphate + THF-polyglutamate(n+1) (R04241, EC 6.3.2.17). Catalysed by dihydrofolate synthase / folylpolyglutamate synthase: Desdi_3073.

Other genes on the map
  Desdi_0085: 2-amino-4-hydroxy-6-hydroxymethyldihydropteridine pyrophosphokinase [K00950; EC 2.7.6.3]

Name of this pathway: Biosynthesis of cofactors - Desulfitobacterium dichloroeliminans
KEGG pathway ddl01240
Class: Pathway map

Modules complete in this genome
  Adenine ribonucleotide biosynthesis, IMP => ADP,ATP (M00049)
  Pyrimidine ribonucleotide biosynthesis, UMP => UDP/UTP,CDP/CTP (M00052)
  C1-unit interconversion, prokaryotes (M00140)
  NAD biosynthesis, aspartate => quinolinate => NAD (M00115)
  Pantothenate biosynthesis, valine/L-aspartate => pantothenate (M00119)
  Coenzyme A biosynthesis, pantothenate => CoA (M00120)
  Heme biosynthesis, archaea, siroheme => heme (M00847)
  Pyridoxal phosphate biosynthesis, R5P + glyceraldehyde-3P + glutamine => pyridoxal-P (M00916)
